Bile acid biosynthesis in Homo sapiens (part 2 of 2)
Subsystem of ecModel (SysBioChalmers/EnzymeConstrained_humanModels), a genome-scale metabolic model of Homo sapiens. It holds 264 reactions and 63 genes.

reaction | equation | compartment | EC | gene rule | PMID
HMR_1747No1: (No1) | 5beta-cholestan-3alpha,7alpha,24(S)-triol [mitochondria] + H+ [mitochondria] + NADPH [mitochondria] + O2 [mitochondria] + 0.0038052 prot_Q02318 [extracellular] → 5beta-cholestan-3alpha,7alpha,24(S),27-tetrol [mitochondria] + H2O [mitochondria] + NADP+ [mitochondria] | several | - | CYP27A1 | -
HMR_1749No1: (No1) | 5beta-cholestan-3alpha,7alpha,24(S),27-tetrol [mitochondria] + NADPH [mitochondria] + O2 [mitochondria] + 0.0038052 prot_Q02318 [extracellular] → 3alpha,7alpha,24(S)-trihydroxy-5beta-cholestan-27-al [mitochondria] + H+ [mitochondria] + H2O [mitochondria] + NADP+ [mitochondria] | several | - | CYP27A1 | -
HMR_1751No1: (No1) | 3alpha,7alpha,24(S)-trihydroxy-5beta-cholestan-27-al [mitochondria] + NADPH [mitochondria] + O2 [mitochondria] + 0.0038052 prot_Q02318 [extracellular] → 3,7,24THCA [mitochondria] + H2O [mitochondria] + NADP+ [mitochondria] | several | - | CYP27A1 | -
arm_HMR_1754: (arm) | ATP + CoA + tetraHCA → pmet_HMR_1754 | cytosol | - | SLC27A5 or SLC27A2 | -
HMR_1754No1: (No1) | 0.00017815 prot_Q9Y2P5 [extracellular] + pmet_HMR_1754 [cytosol] → 25(R)TetraHCA-CoA [cytosol] + AMP [cytosol] + H2O [cytosol] + PPi [cytosol] | several | - | SLC27A5 | -
HMR_1754No2: (No2) | 0.0095785 prot_O14975 [extracellular] + pmet_HMR_1754 [cytosol] → 25(R)TetraHCA-CoA [cytosol] + AMP [cytosol] + H2O [cytosol] + PPi [cytosol] | several | - | SLC27A2 | -
arm_HMR_1756: (arm) | 3,7,24THCA + ATP + CoA + 2 H+ → pmet_HMR_1756 | cytosol | - | SLC27A5 or SLC27A2 | -
HMR_1756No1: (No1) | 0.00017815 prot_Q9Y2P5 [extracellular] + pmet_HMR_1756 [cytosol] → 3,7,24THCA-CoA [cytosol] + AMP [cytosol] + H2O [cytosol] + PPi [cytosol] | several | - | SLC27A5 | -
HMR_1756No2: (No2) | 0.0095785 prot_O14975 [extracellular] + pmet_HMR_1756 [cytosol] → 3,7,24THCA-CoA [cytosol] + AMP [cytosol] + H2O [cytosol] + PPi [cytosol] | several | - | SLC27A2 | -
HMR_1760No1: (No1) | 25(R)TetraHCA-CoA [peroxisome] + 4.5612e-06 prot_Q9UHK6 [extracellular] → (24R,25R)3alpha,7alpha,12alpha,24-tetrahydroxy-5beta-cholestanoyl-CoA [peroxisome] | several | - | AMACR | -
HMR_1761No1: (No1) | 3,7,24THCA-CoA [peroxisome] + 4.5612e-06 prot_Q9UHK6 [extracellular] → (24R,25R)3alpha,7alpha,24-trihydroxy-5beta-cholestanoyl-CoA [peroxisome] | several | - | AMACR | -
HMR_1762No1: (No1) | cholesterol [mitochondria] + H+ [mitochondria] + NADPH [mitochondria] + O2 [mitochondria] + 0.023742 prot_Q02318 [extracellular] → 27-hydroxycholesterol [mitochondria] + H2O [mitochondria] + NADP+ [mitochondria] | several | - | CYP27A1 | -
HMR_1784No1: (No1) | cholesterol [mitochondria] + H+ [mitochondria] + NADPH [mitochondria] + O2 [mitochondria] + 5.2659e-08 prot_O95992 [extracellular] → 26-hydroxycholesterol [mitochondria] + H2O [mitochondria] + NADP+ [mitochondria] | several | - | CH25H | -
HMR_1790No1: (No1) | 26-hydroxycholesterol [mitochondria] + NADP+ [mitochondria] + 0.0038052 prot_Q02318 [extracellular] → 3beta-hydroxy-5-cholestenal [mitochondria] + H+ [mitochondria] + NADPH [mitochondria] | several | - | CYP27A1 | -
HMR_1792No1: (No1) | 3beta-hydroxy-5-cholestenal [mitochondria] + H2O [mitochondria] + NADP+ [mitochondria] + 0.0038052 prot_Q02318 [extracellular] → 3beta-hydroxy-5-cholestene-27-oate [mitochondria] + 2 H+ [mitochondria] + NADPH [mitochondria] | several | - | CYP27A1 | -
HMR_1794No1: (No1) | 3beta-hydroxy-5-cholestene-27-oate [mitochondria] + H+ [mitochondria] + NADPH [mitochondria] + O2 [mitochondria] + 0.0038052 prot_Q02318 [extracellular] → 3beta,7alpha-dihydroxy-5-cholestenoate [mitochondria] + H2O [mitochondria] + NADP+ [mitochondria] | several | - | CYP27A1 | -
HMR_1796No1: (No1) | 3beta,7alpha-dihydroxy-5-cholestenoate [mitochondria] + NADP+ [mitochondria] + 0.0038052 prot_Q02318 [extracellular] → 7alpha-hydroxy-3-oxo-4-cholestenoic acid [mitochondria] + H+ [mitochondria] + NADPH [mitochondria] | several | - | CYP27A1 | -
HMR_1792_REVNo1: (reversible) (No1) | 3beta-hydroxy-5-cholestene-27-oate [mitochondria] + 2 H+ [mitochondria] + NADPH [mitochondria] + 0.0038052 prot_Q02318 [extracellular] → 3beta-hydroxy-5-cholestenal [mitochondria] + H2O [mitochondria] + NADP+ [mitochondria] | several | - | CYP27A1 | -
HMR_1790_REVNo1: (reversible) (No1) | 3beta-hydroxy-5-cholestenal [mitochondria] + H+ [mitochondria] + NADPH [mitochondria] + 0.0038052 prot_Q02318 [extracellular] → 26-hydroxycholesterol [mitochondria] + NADP+ [mitochondria] | several | - | CYP27A1 | -
HMR_1798No1: (No1) | 26-hydroxycholesterol [mitochondria] + H+ [mitochondria] + NADPH [mitochondria] + O2 [mitochondria] + 0.0038052 prot_Q02318 [extracellular] → cholest-5-ene-3beta,7alpha,27-triol [mitochondria] + H2O [mitochondria] + NADP+ [mitochondria] | several | - | CYP27A1 | -
HMR_1800No1: (No1) | cholest-5-ene-3beta,7alpha,27-triol [mitochondria] + NADPH [mitochondria] + O2 [mitochondria] + 0.0038052 prot_Q02318 [extracellular] → 3beta,7alpha-dihydroxy-5-cholestenoate [mitochondria] + H+ [mitochondria] + H2O [mitochondria] + NADP+ [mitochondria] | several | - | CYP27A1 | -
HMR_1786No1: (No1) | cholesterol [cytosol] + H+ [cytosol] + NADPH [cytosol] + O2 [cytosol] + 5.2659e-08 prot_O95992 [extracellular] → 26-hydroxycholesterol [cytosol] + H2O [cytosol] + NADP+ [cytosol] | several | - | CH25H | -
HMR_1797No1: (No1) | 26-hydroxycholesterol [cytosol] + H+ [cytosol] + NADPH [cytosol] + O2 [cytosol] + 0.0038052 prot_Q02318 [extracellular] → cholest-5-ene-3beta,7alpha,27-triol [cytosol] + H2O [cytosol] + NADP+ [cytosol] | several | - | CYP27A1 | -
HMR_1766No1: (No1) | cholest-5-ene-3beta,7alpha,27-triol [cytosol] + NAD+ [cytosol] + 0.0015753 prot_Q9H2F3 [extracellular] → 4-cholesten-7alpha,27-diol-3-one [cytosol] + H+ [cytosol] + NADH [cytosol] | several | - | HSD3B7 | -
HMR_1810No1: (No1) | 5beta-cholestan-3alpha,7alpha,12alpha-triol [endoplasmic reticulum] + H+ [endoplasmic reticulum] + NADPH [endoplasmic reticulum] + O2 [endoplasmic reticulum] + 2.1786e-05 prot_P08684 [extracellular] → 5beta-cholestane-3alpha,7alpha,12alpha,25-tetrol [endoplasmic reticulum] + H2O [endoplasmic reticulum] + NADP+ [endoplasmic reticulum] | several | - | CYP3A4 | -
HMR_1811No1: (No1) | 5beta-cholestane-3alpha,7alpha,12alpha,25-tetrol [endoplasmic reticulum] + H+ [endoplasmic reticulum] + NADPH [endoplasmic reticulum] + O2 [endoplasmic reticulum] + 0.0038052 prot_Q02318 [extracellular] → 5beta-cholestane-3alpha,7alpha,12alpha,24s,25-pentol [endoplasmic reticulum] + H2O [endoplasmic reticulum] + NADP+ [endoplasmic reticulum] | several | - | CYP27A1 | -
arm_HMR_1813_REV: (reversible) (arm) | 5beta-cholestane-3alpha,7alpha,12alpha,24s,25-pentol + NADP+ → pmet_HMR_1813_REV | endoplasmic reticulum | - | HSD17B14 or HSD3B7 or DHRS2 or HTATIP2 or RDH10 or CBR4 or CTBP1 or RDH13 or BDH2 or HSD11B1L or WWOX or AKR1C1 or ADH5 or AKR1B10 or HSD17B11 or HSD17B8 or RDH14 | -
HMR_1813_REVNo1: (reversible) (No1) | 1.1067e-06 prot_Q9BPX1 [extracellular] + pmet_HMR_1813_REV [endoplasmic reticulum] → 3alpha,7alpha,12alpha,25-tetrahydroxy-5beta-cholestane-24-one [endoplasmic reticulum] + H+ [endoplasmic reticulum] + NADPH [endoplasmic reticulum] | several | - | HSD17B14 | -
arm_HMR_1813: (arm) | 3alpha,7alpha,12alpha,25-tetrahydroxy-5beta-cholestane-24-one + H+ + NADPH → pmet_HMR_1813 | endoplasmic reticulum | - | HSD17B14 or HSD3B7 or DHRS2 or HTATIP2 or RDH10 or CBR4 or CTBP1 or RDH13 or BDH2 or HSD11B1L or WWOX or AKR1C1 or ADH5 or AKR1B10 or HSD17B11 or HSD17B8 or RDH14 | -
HMR_1813No1: (No1) | 1.5518e-06 prot_Q9BPX1 [extracellular] + pmet_HMR_1813 [endoplasmic reticulum] → 5beta-cholestane-3alpha,7alpha,12alpha,24s,25-pentol [endoplasmic reticulum] + NADP+ [endoplasmic reticulum] | several | - | HSD17B14 | -
HMR_1813No2: (No2) | 0.0015753 prot_Q9H2F3 [extracellular] + pmet_HMR_1813 [endoplasmic reticulum] → 5beta-cholestane-3alpha,7alpha,12alpha,24s,25-pentol [endoplasmic reticulum] + NADP+ [endoplasmic reticulum] | several | - | HSD3B7 | -
HMR_1813No3: (No3) | 1.5518e-06 prot_Q13268 [extracellular] + pmet_HMR_1813 [endoplasmic reticulum] → 5beta-cholestane-3alpha,7alpha,12alpha,24s,25-pentol [endoplasmic reticulum] + NADP+ [endoplasmic reticulum] | several | - | DHRS2 | -
HMR_1813No4: (No4) | 1.5518e-06 prot_Q9BUP3 [extracellular] + pmet_HMR_1813 [endoplasmic reticulum] → 5beta-cholestane-3alpha,7alpha,12alpha,24s,25-pentol [endoplasmic reticulum] + NADP+ [endoplasmic reticulum] | several | - | HTATIP2 | -
HMR_1813No5: (No5) | 0.50505 prot_Q8IZV5 [extracellular] + pmet_HMR_1813 [endoplasmic reticulum] → 5beta-cholestane-3alpha,7alpha,12alpha,24s,25-pentol [endoplasmic reticulum] + NADP+ [endoplasmic reticulum] | several | - | RDH10 | -
HMR_1813No6: (No6) | 1.5518e-06 prot_Q8N4T8 [extracellular] + pmet_HMR_1813 [endoplasmic reticulum] → 5beta-cholestane-3alpha,7alpha,12alpha,24s,25-pentol [endoplasmic reticulum] + NADP+ [endoplasmic reticulum] | several | - | CBR4 | -
HMR_1813No7: (No7) | 1.5518e-06 prot_Q13363 [extracellular] + pmet_HMR_1813 [endoplasmic reticulum] → 5beta-cholestane-3alpha,7alpha,12alpha,24s,25-pentol [endoplasmic reticulum] + NADP+ [endoplasmic reticulum] | several | - | CTBP1 | -
HMR_1813No8: (No8) | 1.5518e-06 prot_Q8NBN7 [extracellular] + pmet_HMR_1813 [endoplasmic reticulum] → 5beta-cholestane-3alpha,7alpha,12alpha,24s,25-pentol [endoplasmic reticulum] + NADP+ [endoplasmic reticulum] | several | - | RDH13 | -
HMR_1813No9: (No9) | 0.00054825 prot_Q9BUT1 [extracellular] + pmet_HMR_1813 [endoplasmic reticulum] → 5beta-cholestane-3alpha,7alpha,12alpha,24s,25-pentol [endoplasmic reticulum] + NADP+ [endoplasmic reticulum] | several | - | BDH2 | -
HMR_1813No10: (No10) | 1.5518e-06 prot_Q7Z5J1 [extracellular] + pmet_HMR_1813 [endoplasmic reticulum] → 5beta-cholestane-3alpha,7alpha,12alpha,24s,25-pentol [endoplasmic reticulum] + NADP+ [endoplasmic reticulum] | several | - | HSD11B1L | -
HMR_1813No11: (No11) | 1.5518e-06 prot_Q9NZC7 [extracellular] + pmet_HMR_1813 [endoplasmic reticulum] → 5beta-cholestane-3alpha,7alpha,12alpha,24s,25-pentol [endoplasmic reticulum] + NADP+ [endoplasmic reticulum] | several | - | WWOX | -
HMR_1813No12: (No12) | 0.00019425 prot_Q04828 [extracellular] + pmet_HMR_1813 [endoplasmic reticulum] → 5beta-cholestane-3alpha,7alpha,12alpha,24s,25-pentol [endoplasmic reticulum] + NADP+ [endoplasmic reticulum] | several | - | AKR1C1 | -
HMR_1813No13: (No13) | 5.7774e-08 prot_P11766 [extracellular] + pmet_HMR_1813 [endoplasmic reticulum] → 5beta-cholestane-3alpha,7alpha,12alpha,24s,25-pentol [endoplasmic reticulum] + NADP+ [endoplasmic reticulum] | several | - | ADH5 | -
HMR_1813No14: (No14) | 1.5518e-06 prot_O60218 [extracellular] + pmet_HMR_1813 [endoplasmic reticulum] → 5beta-cholestane-3alpha,7alpha,12alpha,24s,25-pentol [endoplasmic reticulum] + NADP+ [endoplasmic reticulum] | several | - | AKR1B10 | -
HMR_1813No15: (No15) | 4.7893e-05 prot_Q8NBQ5 [extracellular] + pmet_HMR_1813 [endoplasmic reticulum] → 5beta-cholestane-3alpha,7alpha,12alpha,24s,25-pentol [endoplasmic reticulum] + NADP+ [endoplasmic reticulum] | several | - | HSD17B11 | -
HMR_1813No16: (No16) | 4.7893e-05 prot_Q92506 [extracellular] + pmet_HMR_1813 [endoplasmic reticulum] → 5beta-cholestane-3alpha,7alpha,12alpha,24s,25-pentol [endoplasmic reticulum] + NADP+ [endoplasmic reticulum] | several | - | HSD17B8 | -
HMR_1813No17: (No17) | 1.5518e-06 prot_Q9HBH5 [extracellular] + pmet_HMR_1813 [endoplasmic reticulum] → 5beta-cholestane-3alpha,7alpha,12alpha,24s,25-pentol [endoplasmic reticulum] + NADP+ [endoplasmic reticulum] | several | - | RDH14 | -
HMR_1813_REVNo2: (reversible) (No2) | 0.0015753 prot_Q9H2F3 [extracellular] + pmet_HMR_1813_REV [endoplasmic reticulum] → 3alpha,7alpha,12alpha,25-tetrahydroxy-5beta-cholestane-24-one [endoplasmic reticulum] + H+ [endoplasmic reticulum] + NADPH [endoplasmic reticulum] | several | - | HSD3B7 | -
HMR_1813_REVNo3: (reversible) (No3) | 1.1067e-06 prot_Q13268 [extracellular] + pmet_HMR_1813_REV [endoplasmic reticulum] → 3alpha,7alpha,12alpha,25-tetrahydroxy-5beta-cholestane-24-one [endoplasmic reticulum] + H+ [endoplasmic reticulum] + NADPH [endoplasmic reticulum] | several | - | DHRS2 | -
HMR_1813_REVNo4: (reversible) (No4) | 1.1067e-06 prot_Q9BUP3 [extracellular] + pmet_HMR_1813_REV [endoplasmic reticulum] → 3alpha,7alpha,12alpha,25-tetrahydroxy-5beta-cholestane-24-one [endoplasmic reticulum] + H+ [endoplasmic reticulum] + NADPH [endoplasmic reticulum] | several | - | HTATIP2 | -
HMR_1813_REVNo5: (reversible) (No5) | 0.15432 prot_Q8IZV5 [extracellular] + pmet_HMR_1813_REV [endoplasmic reticulum] → 3alpha,7alpha,12alpha,25-tetrahydroxy-5beta-cholestane-24-one [endoplasmic reticulum] + H+ [endoplasmic reticulum] + NADPH [endoplasmic reticulum] | several | - | RDH10 | -
HMR_1813_REVNo6: (reversible) (No6) | 1.1067e-06 prot_Q8N4T8 [extracellular] + pmet_HMR_1813_REV [endoplasmic reticulum] → 3alpha,7alpha,12alpha,25-tetrahydroxy-5beta-cholestane-24-one [endoplasmic reticulum] + H+ [endoplasmic reticulum] + NADPH [endoplasmic reticulum] | several | - | CBR4 | -
HMR_1813_REVNo7: (reversible) (No7) | 1.1067e-06 prot_Q13363 [extracellular] + pmet_HMR_1813_REV [endoplasmic reticulum] → 3alpha,7alpha,12alpha,25-tetrahydroxy-5beta-cholestane-24-one [endoplasmic reticulum] + H+ [endoplasmic reticulum] + NADPH [endoplasmic reticulum] | several | - | CTBP1 | -
HMR_1813_REVNo8: (reversible) (No8) | 1.1067e-06 prot_Q8NBN7 [extracellular] + pmet_HMR_1813_REV [endoplasmic reticulum] → 3alpha,7alpha,12alpha,25-tetrahydroxy-5beta-cholestane-24-one [endoplasmic reticulum] + H+ [endoplasmic reticulum] + NADPH [endoplasmic reticulum] | several | - | RDH13 | -
HMR_1813_REVNo9: (reversible) (No9) | 0.00054825 prot_Q9BUT1 [extracellular] + pmet_HMR_1813_REV [endoplasmic reticulum] → 3alpha,7alpha,12alpha,25-tetrahydroxy-5beta-cholestane-24-one [endoplasmic reticulum] + H+ [endoplasmic reticulum] + NADPH [endoplasmic reticulum] | several | - | BDH2 | -
HMR_1813_REVNo10: (reversible) (No10) | 1.1067e-06 prot_Q7Z5J1 [extracellular] + pmet_HMR_1813_REV [endoplasmic reticulum] → 3alpha,7alpha,12alpha,25-tetrahydroxy-5beta-cholestane-24-one [endoplasmic reticulum] + H+ [endoplasmic reticulum] + NADPH [endoplasmic reticulum] | several | - | HSD11B1L | -
HMR_1813_REVNo11: (reversible) (No11) | 1.1067e-06 prot_Q9NZC7 [extracellular] + pmet_HMR_1813_REV [endoplasmic reticulum] → 3alpha,7alpha,12alpha,25-tetrahydroxy-5beta-cholestane-24-one [endoplasmic reticulum] + H+ [endoplasmic reticulum] + NADPH [endoplasmic reticulum] | several | - | WWOX | -
HMR_1813_REVNo12: (reversible) (No12) | 0.00018275 prot_Q04828 [extracellular] + pmet_HMR_1813_REV [endoplasmic reticulum] → 3alpha,7alpha,12alpha,25-tetrahydroxy-5beta-cholestane-24-one [endoplasmic reticulum] + H+ [endoplasmic reticulum] + NADPH [endoplasmic reticulum] | several | - | AKR1C1 | -
HMR_1813_REVNo13: (reversible) (No13) | 9.812e-07 prot_P11766 [extracellular] + pmet_HMR_1813_REV [endoplasmic reticulum] → 3alpha,7alpha,12alpha,25-tetrahydroxy-5beta-cholestane-24-one [endoplasmic reticulum] + H+ [endoplasmic reticulum] + NADPH [endoplasmic reticulum] | several | - | ADH5 | -
HMR_1813_REVNo14: (reversible) (No14) | 1.1067e-06 prot_O60218 [extracellular] + pmet_HMR_1813_REV [endoplasmic reticulum] → 3alpha,7alpha,12alpha,25-tetrahydroxy-5beta-cholestane-24-one [endoplasmic reticulum] + H+ [endoplasmic reticulum] + NADPH [endoplasmic reticulum] | several | - | AKR1B10 | -
HMR_1813_REVNo15: (reversible) (No15) | 4.7893e-05 prot_Q8NBQ5 [extracellular] + pmet_HMR_1813_REV [endoplasmic reticulum] → 3alpha,7alpha,12alpha,25-tetrahydroxy-5beta-cholestane-24-one [endoplasmic reticulum] + H+ [endoplasmic reticulum] + NADPH [endoplasmic reticulum] | several | - | HSD17B11 | -
HMR_1813_REVNo16: (reversible) (No16) | 4.7893e-05 prot_Q92506 [extracellular] + pmet_HMR_1813_REV [endoplasmic reticulum] → 3alpha,7alpha,12alpha,25-tetrahydroxy-5beta-cholestane-24-one [endoplasmic reticulum] + H+ [endoplasmic reticulum] + NADPH [endoplasmic reticulum] | several | - | HSD17B8 | -
HMR_1813_REVNo17: (reversible) (No17) | 1.1067e-06 prot_Q9HBH5 [extracellular] + pmet_HMR_1813_REV [endoplasmic reticulum] → 3alpha,7alpha,12alpha,25-tetrahydroxy-5beta-cholestane-24-one [endoplasmic reticulum] + H+ [endoplasmic reticulum] + NADPH [endoplasmic reticulum] | several | - | RDH14 | -
HMR_3908No1: (No1) | cysteine [cytosol] + O2 [cytosol] + 0.0001634 prot_Q16878 [extracellular] → 3-sulfinoalanine [cytosol] + 2 H+ [cytosol] | several | - | CDO1 | -
arm_HMR_3910: (arm) | 3-sulfinoalanine + 2 H+ → pmet_HMR_3910 | cytosol | - | GAD1 or CSAD | -
HMR_3910No1: (No1) | 3.6075e-05 prot_Q99259 [extracellular] + pmet_HMR_3910 [cytosol] → CO2 [cytosol] + hypotaurine [cytosol] | several | - | GAD1 | -
HMR_3911_REV: (reversible) | H2O + hypotaurine + NAD+ → H+ + NADH + taurine | cytosol | 1.8.1.3 | - | -
HMR_3911 | H+ + NADH + taurine → H2O + hypotaurine + NAD+ | cytosol | 1.8.1.3 | - | -
HMR_4679_REVNo1: (reversible) (No1) | H+ [cytosol] + hypotaurine [cytosol] + 5.144e-05 prot_Q96SZ5 [extracellular] → cysteamine [cytosol] + O2 [cytosol] | several | - | ADO | -
HMR_4679No1: (No1) | cysteamine [cytosol] + O2 [cytosol] + 5.144e-05 prot_Q96SZ5 [extracellular] → H+ [cytosol] + hypotaurine [cytosol] | several | - | ADO | -
HMR_3910No2: (No2) | pmet_HMR_3910 [cytosol] + 4.7402e-05 prot_Q9Y600 [extracellular] → CO2 [cytosol] + hypotaurine [cytosol] | several | - | CSAD | -
arm_HMR_8065: (arm) | H+ + L-cysteate → pmet_HMR_8065 | cytosol | - | GAD1 or CSAD | -
HMR_8065No1: (No1) | 3.6075e-05 prot_Q99259 [extracellular] + pmet_HMR_8065 [cytosol] → CO2 [cytosol] + taurine [cytosol] | several | - | GAD1 | -
HMR_8065No2: (No2) | 4.7402e-05 prot_Q9Y600 [extracellular] + pmet_HMR_8065 [cytosol] → CO2 [cytosol] + taurine [cytosol] | several | - | CSAD | -
CDCA24GScNo1: UDP-Glucuronosyltransferase (UGT) cytosolic (chenodeoxycholic acid) (No1) | UDP-glucuronate [cytosol] + Chenodeoxycholate [cytosol] + 1.9399e-07 prot_Q6UWM9 [extracellular] → UDP [cytosol] + Chenodeoxycholic acid-24glucuronide, CDCA-24G [cytosol] | several | - | UGT2A3 | -
CDCA3GScNo1: UDP-Glucuronosyltransferase (UGT) cytosolic (chenodeoxycholic acid) (No1) | UDP-glucuronate [cytosol] + Chenodeoxycholate [cytosol] + 1.9399e-07 prot_Q6UWM9 [extracellular] → UDP [cytosol] + Chenodeoxycholic acid-3glucuronide, CDCA-3G [cytosol] | several | - | UGT2A3 | -
HCA24GScNo1: UDP-Glucuronosyltransferase (UGT) cytosolic (hyocholic acid) (No1) | UDP-glucuronate [cytosol] + Hyocholic acid; gamma-Muricholate [cytosol] + 1.9399e-07 prot_Q6UWM9 [extracellular] → UDP [cytosol] + Hyocholic acid-24glucuronide, HCA-24G [cytosol] | several | - | UGT2A3 | -
HCA6GScNo1: UDP-Glucuronosyltransferase (UGT) cytosolic (hyocholic acid) (No1) | UDP-glucuronate [cytosol] + Hyocholic acid; gamma-Muricholate [cytosol] + 1.9399e-07 prot_P06133 [extracellular] → UDP [cytosol] + Hyocholic acid-6glucuronide, HCA-6G [cytosol] | several | - | UGT2B4 | -
HDCA24GScNo1: UDP-Glucuronosyltransferase (UGT) cytosolic (hyodeoxycholic acid) (No1) | hyodeoxycholate [cytosol] + UDP-glucuronate [cytosol] + 1.9399e-07 prot_Q6UWM9 [extracellular] → H+ [cytosol] + UDP [cytosol] + Hyodeoxycholic acid-24glucuronide, HDCA-24G [cytosol] | several | - | UGT2A3 | -
HDCA6GScNo1: UDP-Glucuronosyltransferase (UGT) cytosolic (hyodeoxycholic acid) (No1) | hyodeoxycholate [cytosol] + UDP-glucuronate [cytosol] + 1.9399e-07 prot_Q6UWM9 [extracellular] → H+ [cytosol] + UDP [cytosol] + Hyodeoxycholic acid-6glucuronide, HDCA-6G [cytosol] | several | - | UGT2A3 | -
LCA24GScNo1: UDP-Glucuronosyltransferase (UGT) cytosolic (lithocholic acid) (No1) | lithocholate [cytosol] + UDP-glucuronate [cytosol] + 1.9399e-07 prot_Q6UWM9 [extracellular] → UDP [cytosol] + Lithocholic acid-24glucuronide, CDCA-24G [cytosol] | several | - | UGT2A3 | -
LCA3GScNo1: UDP-Glucuronosyltransferase (UGT) cytosolic (lithocholic acid) (No1) | lithocholate [cytosol] + UDP-glucuronate [cytosol] + 1.9399e-07 prot_Q6UWM9 [extracellular] → UDP [cytosol] + Lithocholic acid-3glucuronide, CDCA-3G [cytosol] | several | - | UGT2A3 | -
HMR_1605No1: (No1) | 5beta-cholestan-3alpha,7alpha,12alpha-triol [mitochondria] + H+ [mitochondria] + NADPH [mitochondria] + O2 [mitochondria] + 0.0038052 prot_Q02318 [extracellular] → 5beta-cholestane-3alpha,7alpha,12alpha,26-tetrol [mitochondria] + H2O [mitochondria] + NADP+ [mitochondria] | several | - | CYP27A1 | -
HMR_1609No1: (No1) | 5beta-cholestane-3alpha,7alpha,12alpha,26-tetrol [mitochondria] + NAD+ [mitochondria] + 0.0038052 prot_Q02318 [extracellular] → 3alpha,7alpha,12alpha-trihydroxy-5beta-cholestan-26-al [mitochondria] + H+ [mitochondria] + NADH [mitochondria] | several | - | CYP27A1 | -
HMR_1613No1: (No1) | 3alpha,7alpha,12alpha-trihydroxy-5beta-cholestan-26-al [mitochondria] + NADH [mitochondria] + O2 [mitochondria] + 0.0038052 prot_Q02318 [extracellular] → 3alpha,7alpha,12alpha-trihydroxy-5beta-cholestanate [mitochondria] + H2O [mitochondria] + NAD+ [mitochondria] | several | - | CYP27A1 | -
arm_RE3346M: Aldehyde Dehydrogenase (NAD+) (arm) | 3alpha,7alpha,12alpha-trihydroxy-5beta-cholestanate + 2 H+ + NADH → pmet_RE3346M | mitochondria | - | ALDH2 or ALDH1B1 or ALDH7A1 | -
RE3346MNo1: Aldehyde Dehydrogenase (NAD+) (No1) | 1.1574e-06 prot_P05091 [extracellular] + pmet_RE3346M [mitochondria] → 3alpha,7alpha,12alpha-trihydroxy-5beta-cholestan-27-al [mitochondria] + H2O [mitochondria] + NAD+ [mitochondria] | several | - | ALDH2 | -
HMR_1806No1: (No1) | 3alpha,7alpha,12alpha-trihydroxy-5beta-cholestan-27-al [mitochondria] + H+ [mitochondria] + NADH [mitochondria] + 0.0038052 prot_Q02318 [extracellular] → 5beta-cholestane-3alpha,7alpha,12alpha,27-tetraol [mitochondria] + NAD+ [mitochondria] | several | - | CYP27A1 | -
HMR_1805No1: (No1) | 5beta-cholestane-3alpha,7alpha,12alpha,27-tetraol [mitochondria] + H+ [mitochondria] + NADPH [mitochondria] + O2 [mitochondria] + 0.0038052 prot_Q02318 [extracellular] → 5beta-cholestane-3alpha,7alpha,12alpha,27,27-pentaol [mitochondria] + H2O [mitochondria] + NADP+ [mitochondria] | several | - | CYP27A1 | -
HMR_1807_REVNo1: (reversible) (No1) | 5beta-cholestane-3alpha,7alpha,12alpha,27,27-pentaol [mitochondria] + 0.0038052 prot_Q02318 [extracellular] → 3alpha,7alpha,12alpha-trihydroxy-5beta-cholestan-27-al [mitochondria] + H2O [mitochondria] | several | - | CYP27A1 | -
HMR_1807No1: (No1) | 3alpha,7alpha,12alpha-trihydroxy-5beta-cholestan-27-al [mitochondria] + H2O [mitochondria] + 0.0038052 prot_Q02318 [extracellular] → 5beta-cholestane-3alpha,7alpha,12alpha,27,27-pentaol [mitochondria] | several | - | CYP27A1 | -
RE2626MNo1: RE2626M (No1) | 3alpha,7alpha,12alpha-trihydroxy-5beta-cholestan-27-al [mitochondria] + H2O [mitochondria] + NADP+ [mitochondria] + 0.0038052 prot_Q02318 [extracellular] → 3alpha,7alpha,12alpha-trihydroxy-5beta-cholestanate [mitochondria] + 2 H+ [mitochondria] + NADPH [mitochondria] | several | - | CYP27A1 | -
RE2626M_REVNo1: RE2626M (reversible) (No1) | 3alpha,7alpha,12alpha-trihydroxy-5beta-cholestanate [mitochondria] + 2 H+ [mitochondria] + NADPH [mitochondria] + 0.0038052 prot_Q02318 [extracellular] → 3alpha,7alpha,12alpha-trihydroxy-5beta-cholestan-27-al [mitochondria] + H2O [mitochondria] + NADP+ [mitochondria] | several | - | CYP27A1 | -
RE2625M_REVNo1: RE2625M (reversible) (No1) | 3alpha,7alpha,12alpha-trihydroxy-5beta-cholestan-27-al [mitochondria] + H+ [mitochondria] + NADH [mitochondria] + 0.0038052 prot_Q02318 [extracellular] → 5beta-cholestane-3alpha,7alpha,12alpha,26-tetrol [mitochondria] + NAD+ [mitochondria] | several | - | CYP27A1 | -
HMR_1610No1: (No1) | 5beta-cholestane-3alpha,7alpha,12alpha,26-tetrol [mitochondria] + NADP+ [mitochondria] + 0.0038052 prot_Q02318 [extracellular] → 3alpha,7alpha,12alpha-trihydroxy-5beta-cholestan-26-al [mitochondria] + H+ [mitochondria] + NADPH [mitochondria] | several | - | CYP27A1 | -
HMR_1614No1: (No1) | 3alpha,7alpha,12alpha-trihydroxy-5beta-cholestan-26-al [mitochondria] + NADPH [mitochondria] + O2 [mitochondria] + 0.0038052 prot_Q02318 [extracellular] → 3alpha,7alpha,12alpha-trihydroxy-5beta-cholestanate [mitochondria] + H2O [mitochondria] + NADP+ [mitochondria] | several | - | CYP27A1 | -
RE2625MNo1: RE2625M (No1) | 5beta-cholestane-3alpha,7alpha,12alpha,26-tetrol [mitochondria] + NAD+ [mitochondria] + 0.0038052 prot_Q02318 [extracellular] → 3alpha,7alpha,12alpha-trihydroxy-5beta-cholestan-27-al [mitochondria] + H+ [mitochondria] + NADH [mitochondria] | several | - | CYP27A1 | -
RE3251MNo1: RE3251M (No1) | 5beta-cholestane-3alpha,7alpha,12alpha,26-tetrol [mitochondria] + H+ [mitochondria] + NADPH [mitochondria] + O2 [mitochondria] + 0.0038052 prot_Q02318 [extracellular] → 5beta-cholestane-3alpha,7alpha,12alpha,27,27-pentaol [mitochondria] + H2O [mitochondria] + NADP+ [mitochondria] | several | - | CYP27A1 | -
HMR_1802_REVNo1: (reversible) (No1) | 5beta-cholestane-3alpha,7alpha,12alpha,27-tetraol [mitochondria] + H2O [mitochondria] + NADP+ [mitochondria] + 0.0038052 prot_Q02318 [extracellular] → 5beta-cholestan-3alpha,7alpha,12alpha-triol [mitochondria] + H+ [mitochondria] + NADPH [mitochondria] + O2 [mitochondria] | several | - | CYP27A1 | -
HMR_1802No1: (No1) | 5beta-cholestan-3alpha,7alpha,12alpha-triol [mitochondria] + H+ [mitochondria] + NADPH [mitochondria] + O2 [mitochondria] + 0.0038052 prot_Q02318 [extracellular] → 5beta-cholestane-3alpha,7alpha,12alpha,27-tetraol [mitochondria] + H2O [mitochondria] + NADP+ [mitochondria] | several | - | CYP27A1 | -
HMR_1806_REVNo1: (reversible) (No1) | 5beta-cholestane-3alpha,7alpha,12alpha,27-tetraol [mitochondria] + NAD+ [mitochondria] + 0.0038052 prot_Q02318 [extracellular] → 3alpha,7alpha,12alpha-trihydroxy-5beta-cholestan-27-al [mitochondria] + H+ [mitochondria] + NADH [mitochondria] | several | - | CYP27A1 | -
RE3346MNo2: Aldehyde Dehydrogenase (NAD+) (No2) | 1.1574e-06 prot_P30837 [extracellular] + pmet_RE3346M [mitochondria] → 3alpha,7alpha,12alpha-trihydroxy-5beta-cholestan-27-al [mitochondria] + H2O [mitochondria] + NAD+ [mitochondria] | several | - | ALDH1B1 | -
RE3346MNo3: Aldehyde Dehydrogenase (NAD+) (No3) | 1.1574e-06 prot_P49419 [extracellular] + pmet_RE3346M [mitochondria] → 3alpha,7alpha,12alpha-trihydroxy-5beta-cholestan-27-al [mitochondria] + H2O [mitochondria] + NAD+ [mitochondria] | several | - | ALDH7A1 | -
arm_HMR_1718: (arm) | chenodeoxycholoyl-CoA + H2O → pmet_HMR_1718 | cytosol | - | ACOT7 or ACOT2 or ACOT1 | -
HMR_1718No1: (No1) | 8.4175e-07 prot_O00154 [extracellular] + pmet_HMR_1718 [cytosol] → chenodiol [cytosol] + CoA [cytosol] + H+ [cytosol] | several | - | ACOT7 | -
arm_HMR_1726_REV: (reversible) (arm) | ATP + chenodiol + CoA → pmet_HMR_1726_REV | cytosol | - | SLC27A5 or SLC27A2 | -
HMR_1726_REVNo1: (reversible) (No1) | 0.00017815 prot_Q9Y2P5 [extracellular] + pmet_HMR_1726_REV [cytosol] → AMP [cytosol] + chenodeoxycholoyl-CoA [cytosol] + PPi [cytosol] | several | - | SLC27A5 | -
arm_HMR_1726: (arm) | AMP + chenodeoxycholoyl-CoA + PPi → pmet_HMR_1726 | cytosol | - | SLC27A5 or SLC27A2 | -
HMR_1726No1: (No1) | 0.00017815 prot_Q9Y2P5 [extracellular] + pmet_HMR_1726 [cytosol] → ATP [cytosol] + chenodiol [cytosol] + CoA [cytosol] | several | - | SLC27A5 | -
HMR_1726No2: (No2) | 0.00023148 prot_O14975 [extracellular] + pmet_HMR_1726 [cytosol] → ATP [cytosol] + chenodiol [cytosol] + CoA [cytosol] | several | - | SLC27A2 | -
HMR_1726_REVNo2: (reversible) (No2) | 0.0095785 prot_O14975 [extracellular] + pmet_HMR_1726_REV [cytosol] → AMP [cytosol] + chenodeoxycholoyl-CoA [cytosol] + PPi [cytosol] | several | - | SLC27A2 | -
HMR_1718No2: (No2) | 8.4175e-07 prot_P49753 [extracellular] + pmet_HMR_1718 [cytosol] → chenodiol [cytosol] + CoA [cytosol] + H+ [cytosol] | several | - | ACOT2 | -
HMR_1718No3: (No3) | 8.4175e-07 prot_Q86TX2 [extracellular] + pmet_HMR_1718 [cytosol] → chenodiol [cytosol] + CoA [cytosol] + H+ [cytosol] | several | - | ACOT1 | -
arm_HMR_1727: (arm) | AMP + chenodeoxycholoyl-CoA + PPi → pmet_HMR_1727 | endoplasmic reticulum | - | SLC27A5 or SLC27A2 | -
HMR_1727No1: (No1) | 0.00017815 prot_Q9Y2P5 [extracellular] + pmet_HMR_1727 [endoplasmic reticulum] → ATP [endoplasmic reticulum] + chenodiol [endoplasmic reticulum] + CoA [endoplasmic reticulum] | several | - | SLC27A5 | -
arm_HMR_1727_REV: (reversible) (arm) | ATP + chenodiol + CoA → pmet_HMR_1727_REV | endoplasmic reticulum | - | SLC27A5 or SLC27A2 | -
HMR_1727_REVNo1: (reversible) (No1) | 0.00017815 prot_Q9Y2P5 [extracellular] + pmet_HMR_1727_REV [endoplasmic reticulum] → AMP [endoplasmic reticulum] + chenodeoxycholoyl-CoA [endoplasmic reticulum] + PPi [endoplasmic reticulum] | several | - | SLC27A5 | -
HMR_1727_REVNo2: (reversible) (No2) | 0.0095785 prot_O14975 [extracellular] + pmet_HMR_1727_REV [endoplasmic reticulum] → AMP [endoplasmic reticulum] + chenodeoxycholoyl-CoA [endoplasmic reticulum] + PPi [endoplasmic reticulum] | several | - | SLC27A2 | -
HMR_1727No2: (No2) | 0.00023148 prot_O14975 [extracellular] + pmet_HMR_1727 [endoplasmic reticulum] → ATP [endoplasmic reticulum] + chenodiol [endoplasmic reticulum] + CoA [endoplasmic reticulum] | several | - | SLC27A2 | -
HMR_1778No1: (No1) | 7alpha,25-dihydroxy-4-cholesten-3-one [endoplasmic reticulum] + H+ [endoplasmic reticulum] + NADH [endoplasmic reticulum] + 0.0015753 prot_Q9H2F3 [extracellular] → cholest-5-ene-3beta,7alpha,25-triol [endoplasmic reticulum] + NAD+ [endoplasmic reticulum] | several | - | HSD3B7 | -
HMR_1778_REVNo1: (reversible) (No1) | cholest-5-ene-3beta,7alpha,25-triol [endoplasmic reticulum] + NAD+ [endoplasmic reticulum] + 0.0015753 prot_Q9H2F3 [extracellular] → 7alpha,25-dihydroxy-4-cholesten-3-one [endoplasmic reticulum] + H+ [endoplasmic reticulum] + NADH [endoplasmic reticulum] | several | - | HSD3B7 | -
arm_HMR_1833: (arm) | 3alpha,12alpha-dihydroxy-5beta-cholanate + ATP + CoA → pmet_HMR_1833 | endoplasmic reticulum | - | SLC27A5 or SLC27A2 | -
HMR_1833No1: (No1) | 0.00017815 prot_Q9Y2P5 [extracellular] + pmet_HMR_1833 [endoplasmic reticulum] → AMP [endoplasmic reticulum] + deoxycholoyl-CoA [endoplasmic reticulum] + PPi [endoplasmic reticulum] | several | - | SLC27A5 | -
arm_HMR_1833_REV: (reversible) (arm) | AMP + deoxycholoyl-CoA + PPi → pmet_HMR_1833_REV | endoplasmic reticulum | - | SLC27A5 or SLC27A2 | -
HMR_1833_REVNo1: (reversible) (No1) | 0.00017815 prot_Q9Y2P5 [extracellular] + pmet_HMR_1833_REV [endoplasmic reticulum] → 3alpha,12alpha-dihydroxy-5beta-cholanate [endoplasmic reticulum] + ATP [endoplasmic reticulum] + CoA [endoplasmic reticulum] | several | - | SLC27A5 | -
HMR_1833_REVNo2: (reversible) (No2) | 0.00023148 prot_O14975 [extracellular] + pmet_HMR_1833_REV [endoplasmic reticulum] → 3alpha,12alpha-dihydroxy-5beta-cholanate [endoplasmic reticulum] + ATP [endoplasmic reticulum] + CoA [endoplasmic reticulum] | several | - | SLC27A2 | -
HMR_1833No2: (No2) | 0.0095785 prot_O14975 [extracellular] + pmet_HMR_1833 [endoplasmic reticulum] → AMP [endoplasmic reticulum] + deoxycholoyl-CoA [endoplasmic reticulum] + PPi [endoplasmic reticulum] | several | - | SLC27A2 | -